AGORA2 Staphylococcus aureus M0994, a genome-scale metabolic model of Staphylococcus aureus M0994: subsystems with one or two reactions

Polycyclic aromatic hydrocarbon degradation
- 1-Hydroxy-2-naphthoate + 2 H+ + NADH + O2 => 1,2-Naphthalenediol + CO2 + H2O + NAD+ in the cytosol. Salicylate hydroxylase (EC 1.14.13.1), encoded by WUQ_RS13205.
- H+ + NADH + O2 + Salicylic acid, o-Hydroxybenzoic acid => Catechol + CO2 + H2O + NAD+ in the cytosol. salicylate,NADH:oxygen oxidoreductase (1-hydroxylating, decarboxylating) (EC 1.14.13.1), encoded by WUQ_RS13205.

Benzoate degradation
- 2-Hydroxymuconate <=> 4-Oxalocrotonate in the cytosol. 4-oxalocrotonate tautomerase (EC 5.3.2.6), encoded by WUQ_RS08185.

Vitamin B6 metabolism
- H2O + O-Phospho-4-hydroxy-L-threonine => 4-Hydroxy-L-threonine + phosphate in the cytosol. 4-Hydroxy-L-threonine synthase (EC 4.2.3.1), encoded by WUQ_RS08025.
- Glyceraldehyde 3-phosphate + L-glutamine + D-ribulose 5-phosphate(2-) => L-glutamate + 3 H2O + H+ + phosphate + Pyridoxal 5-phosphate in the cytosol. Pyridoxine biosynthesis glutamine amidotransferase (EC 2.4.2.-), encoded by WUQ_RS04145 or WUQ_RS04140.

Aminobenzoate degradation
- 4-nitrophenyl phosphate(2-) + H2O => H+ + phosphate + 4-Hydroxynitrobenzene, p-Nitrophenol in the cytosol. 4-Nitrophenyl phosphate phosphohydrolase (EC 3.1.3.1, 3.1.3.2, 3.1.3.41), encoded by WUQ_RS14800.
- Benzamide + H2O => benzoate + Ammonium in the cytosol. Acylamide aminohydrolase (EC 3.5.1.4), encoded by WUQ_RS11865.

Methane metabolism
- formaldehyde + D-ribulose 5-phosphate(2-) <=> D-arabino-6-Phospho-hex-3-ulose in the cytosol. D-arabino-3-Hexulose 6-phosphate formaldehyde-lyase (EC 4.1.2.43), encoded by WUQ_RS04395.
- D-arabino-6-Phospho-hex-3-ulose <=> D-Fructose 6-phosphate in the cytosol. 6-phospho-3-hexuloisomerase (EC 5.3.1.27), encoded by WUQ_RS04400.

Oxidative phosphorylation
- 4 H+ [cytosol] + 0.5 O2 [cytosol] + Ubiquinol-8 [cytosol] => H2O [cytosol] + 4 H+ [extracellular space] + Ubiquinone-8 [cytosol]. Cytochrome Cbb3 oxidase (Ubiquinol) (EC 1.10.3.10), encoded by 1169258.3.513_10.peg or 1169258.3.514_9.peg or 1169258.3.515_11.peg or 1169258.3.516_12.peg.
- H2O + Diphosphate => H+ + 2 phosphate in the cytosol. Inorganic Diphosphatase (EC 3.6.1.1), encoded by WUQ_RS11425.

tRNA Charging
- L-Glutamyl-tRNA(Glu) + H+ + NADPH => L-Glutamate 1-semialdehyde + NADP+ + tRNA (Glu) in the cytosol. glutamyl-tRNA reductase (EC 1.2.1.70), encoded by WUQ_RS10035.
- ATP + L-glutamate + tRNA (Glu) => AMP + L-Glutamyl-tRNA(Glu) + Diphosphate in the cytosol. Glutamyl-tRNA synthetase (EC 6.1.1.17), encoded by WUQ_RS04185.

Miscellaneous
- CO2 + H2O <=> H+ + Bicarbonate in the cytosol. Carboxylic Acid Dissociation (EC 4.2.1.1), no gene assigned.

Selenoamino acid metabolism
- H2O + selenomethionine <=> 2-Oxobutanoate + Methaneselenol + Ammonium in the cytosol. Cystathionine Gamma-Lyase (EC 4.4.1.1), encoded by 1169258.3.2636.peg.

Biosynthesis of siderophore group nonribosomal peptides
- H2O + Isochorismate => 2,3-Dihydro-2,3-dihydroxybenzoate + Pyruvate in the cytosol. isochorismatase (EC 3.3.2.1), encoded by WUQ_RS14895.

Nitrogen metabolism
- NADH + 2 Nitric oxide + 2 O2 => H+ + NAD+ + 2 Nitrate in the cytosol. nitric oxide dioxygenase (EC 1.14.12.17), encoded by 1169258.3.2441_88.peg.
- NADPH + 2 Nitric oxide + 2 O2 => H+ + NADP+ + 2 Nitrate in the cytosol. nitric oxide dioxygenase (EC 1.14.12.17), encoded by 1169258.3.2441_88.peg.

Lipoate metabolism
- ATP + Lipoate <=> lipoyl-AMP(1-) + Diphosphate in the cytosol. RE1944 (EC 2.3.1.65), encoded by WUQ_RS16750 or WUQ_RS06535.

Sulfur metabolism
- 5 H+ + 3 NADPH + Sulfite => 3 H2O + Hydrogen sulfide + 3 NADP+ in the cytosol. sulfite reductase (NADPH2) (EC 1.8.1.2), encoded by 1169258.3.2122_15.peg.
- H+ + NADPH + Oxidized thioredoxin <=> NADP+ + Reduced thioredoxin in the cytosol. Thioredoxin reductase (EC 1.8.1.9), encoded by WUQ_RS08750 or WUQ_RS05345 or WUQ_RS13540.

Others
- H2O + Peptide-L-methionine + Oxidized thioredoxin <=> Peptide-L-methionine (R)-S-oxide + Reduced thioredoxin in the cytosol. Peptide-methionine thioredoxin-disulfide S-oxidoreductase, encoded by WUQ_RS08485.